AGORA2 Staphylococcus aureus M0006: Tyrosine metabolism
Organism: Staphylococcus aureus M0006
3 reactions and 4 genes.

- NAD+ + Prephenate → 3-(4-hydroxyphenyl)pyruvate + CO2 + NADH in the cytosol. prephenate dehydrogenase (EC 1.3.1.12), encoded by 1158507.3.2132_15.peg. MetaNetX MNXR4402.
- 2-Oxoglutarate + L-tyrosine ⇌ 3-(4-hydroxyphenyl)pyruvate + L-glutamate in the cytosol. Tyrosine Transaminase (EC 2.6.1.1, 2.6.1.5, 2.6.1.57, 2.6.1.9), encoded by 1158507.3.1479_17.peg or 1158507.3.22_21.peg. KEGG R00734; MetaNetX MNXR105000.
- NADP+ + Prephenate → 3-(4-hydroxyphenyl)pyruvate + CO2 + NADPH in the cytosol. PrephenateNADP+ oxidoreductase(decarboxylating) (EC 1.3.1.13), encoded by UEU_RS14850. MetaNetX MNXR4403.

Genes: 1158507.3.2132_15.peg, UEU_RS14850, 1158507.3.1479_17.peg, 1158507.3.22_21.peg